Oxidative phosphorylation in Arcobacter butzleri RM4018
Subsystem of AGORA 1.03 Arcobacter butzleri RM4018, a genome-scale metabolic model of Arcobacter butzleri RM4018. It holds 4 reactions and 8 genes.

1. Cytochrome Cbb3 oxidase (Ubiquinol) (CCOuq)
   4 proton [cytosol] + 0.5 O2 [cytosol] + Ubiquinol-8 [cytosol] => Water [cytosol] + 4 proton [extracellular space] + Ubiquinone-8 [cytosol]
   Genes: 367737.4.peg.2022 and 367737.4.peg.2024 and 367737.4.peg.2025

2. cytochrome-c oxidase (2 protons) (CYO1b)
   2 Ferrocytochrome C + 2 proton + 0.5 O2 => 2 Ferricytochrome c + Water  (cytosol)
   Genes: g.1095.peg.1757 or g.1095.peg.1666 or (g.1095.peg.1477 or g.1095.peg.1354)

3. Cytochrome oxidase, proton pump (Menaquinol) (CYOmq)
   4 proton [cytosol] + Menaquinol 8 [cytosol] + 0.5 O2 [cytosol] => Water [cytosol] + 4 proton [extracellular space] + Menaquinone 8 [cytosol]
   Genes: 367737.4.peg.2022 and 367737.4.peg.2024 and 367737.4.peg.2025

4. Inorganic Diphosphatase (PPA), EC 3.6.1.1
   Water + Diphosphate => proton + 2 hydrogenphosphate  (cytosol)
   Genes: g.1095.peg.59